# Glycerolipid metabolism - Sphingopyxis sp. YF1
KEGG pathway spyf00561
Organism: Sphingopyxis sp. YF1 (Prokaryotes > Bacteria > Alphaproteobacteria > Sphingopyxis)
Derived from the reference map by orthology, which does not show that the pathway is active here.
Class: Metabolism > Lipid metabolism

Acylglycerol degradation (module M00098, complete in this genome)
Step 1: Triacylglycerol => 1,2-Diacyl-sn-glycerol. Triacylglycerol + H2O <=> 1,2-Diacyl-sn-glycerol + Fatty acid (R02250, EC 3.1.1.3). Catalysed by TAG lipase / steryl ester hydrolase / phospholipase A2 / LPA acyltransferase: EAO27_02860.
Step 2: 1,2-Diacyl-sn-glycerol => 1-Acylglycerol. 1,2-Diacyl-sn-glycerol + H2O <=> 1-Acylglycerol + Fatty acid (R02687, EC 3.1.1.3). Catalysed by TAG lipase / steryl ester hydrolase / phospholipase A2 / LPA acyltransferase: EAO27_02860.
Step 3: 1-Acylglycerol => Glycerol. 1-Acylglycerol + H2O <=> Glycerol + Fatty acid (R01351, EC 3.1.1.23). Catalysed by acylglycerol lipase: EAO27_02865.

Further reactions
* sn-Glycerol 3-phosphate => 1-Acyl-sn-glycerol 3-phosphate. sn-Glycerol 3-phosphate + Acyl-CoA <=> 1-Acyl-sn-glycerol 3-phosphate + CoA (R00851, EC 2.3.1.15). Catalysed by glycerol-3-phosphate O-acyltransferase: EAO27_02850.
* 1-Acyl-sn-glycerol 3-phosphate => Phosphatidate. Phosphatidate + CoA <=> 1-Acyl-sn-glycerol 3-phosphate + Acyl-CoA (R02241, EC 2.3.1.51). Catalysed by 1-acyl-sn-glycerol-3-phosphate acyltransferase: EAO27_18845; TAG lipase / steryl ester hydrolase / phospholipase A2 / LPA acyltransferase: EAO27_02860.
* 1,2-Diacyl-sn-glycerol => Triacylglycerol. Triacylglycerol + CoA <=> 1,2-Diacyl-sn-glycerol + Acyl-CoA (R02251, EC 2.3.1.20). Catalysed by wax synthase / diacylglycerol O-acyltransferase: EAO27_02855, EAO27_15235.
* Glycerol => sn-Glycerol 3-phosphate. ATP + Glycerol <=> ADP + sn-Glycerol 3-phosphate (R00847, EC 2.7.1.30). Catalysed by glycerol kinase: EAO27_03515.
* Acyl phosphate + sn-Glycerol 3-phosphate => 1-Acyl-sn-glycerol 3-phosphate. Acyl phosphate + sn-Glycerol 3-phosphate <=> 1-Acyl-sn-glycerol 3-phosphate + Orthophosphate (R12241, EC 2.3.1.275). Catalysed by acyl phosphate:glycerol-3-phosphate acyltransferase: plsY (EAO27_05680).
* Digalactosyl-diacylglycerol => 1,2-Diacyl-3-beta-D-galactosyl-sn-glycerol. Digalactosyl-diacylglycerol + H2O <=> 1,2-Diacyl-3-beta-D-galactosyl-sn-glycerol + D-Galactose (R04470, EC 3.2.1.22). Catalysed by alpha-galactosidase: EAO27_19690.
* 1,2-Diacyl-sn-glycerol => 1,2-Diacyl-3-alpha-D-glucosyl-sn-glycerol. UDP-glucose + 1,2-Diacyl-sn-glycerol <=> UDP + 1,2-Diacyl-3-alpha-D-glucosyl-sn-glycerol (R10850, EC 2.4.1.337). Catalysed by 1,2-diacylglycerol 3-alpha-glucosyltransferase/glucuronosyltransferase: EAO27_12020.
* D-Glyceraldehyde <=> D-Glycerate. D-Glyceraldehyde + NAD+ + H2O <=> D-Glycerate + NADH + H+ (R01752, EC 1.2.1.3). Catalysed by aldehyde dehydrogenase (NAD+): EAO27_09260, EAO27_09425, EAO27_13075, EAO27_15325.
* Acyl-[acyl-carrier protein] => Acyl phosphate. Acyl-[acyl-carrier protein] + Orthophosphate <=> Acyl phosphate + Acyl-carrier protein (R12240, EC 2.3.1.274). Catalysed by phosphate acyltransferase: plsX (EAO27_04400).

Modules complete in this genome
* Acylglycerol degradation (M00098)
